Lactobacillus reuteri strain MD IIE-43 (Tjmoutinho/Lactobacillus): One carbon pool by folate
Organism: Limosilactobacillus reuteri
9 reactions and 6 genes.
The model file names no subsystems; reactions are grouped by the subsystem or pathway that their identifiers have in BiGG, VMH, KEGG or MetaCyc, so a group may be only a fragment of its pathway.

reaction | equation | compartment | EC | gene rule | PMID
rxn00907_c: 5,10-methylenetetrahydrofolate:NADP+ oxidoreductase | NADP + 5-10-Methylenetetrahydrofolate ⇌ NADPH + 5-10-Methenyltetrahydrofolate | cytosol | 1.5.1.5 | 1598_._283_._peg_._1687 and 1598_._283_._peg_._1687 | -
rxn01211_c: 5,10-Methenyltetrahydrofolate 5-hydrolase(decyclizing) | H2O + 5-10-Methenyltetrahydrofolate ⇌ H+ + 10-Formyltetrahydrofolate | cytosol | 3.5.4.9 | 1598_._283_._peg_._1916 or (1598_._283_._peg_._1687 and 1598_._283_._peg_._1687) | -
rxn00690_c: Formate:tetrahydrofolate ligase (ADP-forming) | ATP + Formate + Tetrahydrofolate ⇌ ADP + Phosphate + 10-Formyltetrahydrofolate | cytosol | 6.3.4.3 | 1598_._283_._peg_._1916 | -
rxn03005_c: rxn03005 | 2 H+ + Tetrahydrofolate + N-Formyl-GAR ⇌ H2O + 5-10-Methenyltetrahydrofolate + GAR | cytosol | 2.1.2.2 | 1598_._283_._peg_._1898 | -
rxn01652_c: S-Aminomethyldihydrolipoylprotein:(6S)-tetrahydrofolate aminomethyltransferase (ammonia-forming) | H2O + 5-10-Methenyltetrahydrofolate ⇌ H+ + 5-Formyltetrahydrofolate | cytosol | 2.1.2.10 | 1598_._283_._peg_._1898 | -
rxn02283_c: 5-Formyltetrahydrofolate:L-glutamate N-formiminotransferase | L-Glutamate + 5-Formyltetrahydrofolate ⇌ H+ + Tetrahydrofolate + N-Formyl-L-glutamate | cytosol | 2.1.2.5 | 1598_._283_._peg_._1699 | -
rxn00686_c: 5,6,7,8-Tetrahydrofolate:NADP+ oxidoreductase | NADP + Tetrahydrofolate ⇌ NADPH + H+ + Dihydrofolate | cytosol | 1.5.1.3 | 1598_._283_._peg_._105 | -
rxn01602_c: Dihydrofolate:NADP+ oxidoreductase | NADP + Dihydrofolate ⇌ NADPH + H+ + Folate | cytosol | 1.5.1.3 | 1598_._283_._peg_._105 | -
rxn01653_c: 5-Formyltetrahydrofolate cyclo-ligase (ADP-forming) | ATP + 5-Formyltetrahydrofolate → ADP + Phosphate + 5-10-Methenyltetrahydrofolate | cytosol | 6.3.3.2 | 1598_._283_._peg_._1658 | -

Genes: 1598_._283_._peg_._1687, 1598_._283_._peg_._1699, 1598_._283_._peg_._1916, 1598_._283_._peg_._1658, 1598_._283_._peg_._1898, 1598_._283_._peg_._105